EMBL GEMs Cohnella laeviribosi DSM 21336: Anaplerotic Reactions
Organism: Cohnella laeviribosi DSM 21336
5 reactions and 5 genes.
The model file names no subsystems; reactions are grouped by the subsystem or pathway that their identifiers have in BiGG, VMH, KEGG or MetaCyc, so a group may be only a fragment of its pathway.

1. Malic enzyme (NAD) (ME1), EC 1.1.1.39
   L-Malate + NAD+ → CO2 + NADH + Pyruvate  (cytosol)
   Genes: WP_019004843.1

2. Malic enzyme (NADP) (ME2), EC 1.1.1.40
   L-Malate + NADP+ → CO2 + NADPH + Pyruvate  (cytosol)
   Genes: WP_019004843.1

3. Inorganic diphosphatase (PPA), EC 3.6.1.1
   H2O + Diphosphate → H+ + 2 Phosphate  (cytosol)
   Genes: WP_019004039.1 or WP_019004278.1 or WP_019004291.1

4. Inorganic triphosphatase (PPA2), EC 3.6.1.25
   H2O + Inorganic triphosphate → H+ + Phosphate + Diphosphate  (cytosol)
   Genes: WP_019004278.1

5. Phosphoenolpyruvate carboxylase (PPC), EC 4.1.1.31
   CO2 + H2O + Phosphoenolpyruvate → H+ + Oxaloacetate + Phosphate  (cytosol)
   Genes: WP_026298425.1